blankName (saracardoso/Metabolic_Models): Transport reactions (part 22 of 23)
Organism: Homo sapiens
4034 reactions and 586 genes.

3809. Transport of 1-Palmitoylglycerophosphoinositol, Vescicular (MAR11651)
   1-Palmitoylglycerophosphoinositol [extracellular] → 1-Palmitoylglycerophosphoinositol [cytosol]
   Evidence: PMID 10856719 Closed in the default model.

3810. Transport of 1-Arachidonoylglycerophosphoinositol (MAR11585)
   1-Arachidonoylglycerophosphoinositol [cytosol] → 1-Arachidonoylglycerophosphoinositol [extracellular]
   Evidence: PMID 8145081 Closed in the default model.

3811. Transport of 1-Arachidonoylglycerophosphoinositol, Vescicular (MAR11650)
   1-Arachidonoylglycerophosphoinositol [extracellular] → 1-Arachidonoylglycerophosphoinositol [cytosol]
   Evidence: PMID 10856719 Closed in the default model.

3812. Transport of 1-Stearoylglycerophosphoinositol (MAR11586)
   1-Stearoylglycerophosphoinositol [cytosol] → 1-Stearoylglycerophosphoinositol [extracellular]
   Evidence: PMID 8145081 Closed in the default model.

3813. Transport of 1-Stearoylglycerophosphoinositol, Vescicular (MAR11652)
   1-Stearoylglycerophosphoinositol [extracellular] → 1-Stearoylglycerophosphoinositol [cytosol]
   Evidence: PMID 10856719 Closed in the default model.

3814. Transport of 1-Docosahexenoylglycerophosphocholine (Delta 4, 7, 10, 13, 16, 19), Sn1-Lpc (22:6) (MAR11587), EC 3.6.3.44, 3.6.3.1
   ATP [cytosol] + H2O [cytosol] + 1-Docosahexenoylglycerophosphocholine (Delta 4, 7, 10, 13, 16, 19), Sn1-Lpc (22:6) [cytosol] → ADP [cytosol] + H+ [cytosol] + Pi [cytosol] + 1-Docosahexenoylglycerophosphocholine (Delta 4, 7, 10, 13, 16, 19), Sn1-Lpc (22:6) [extracellular]
   Genes: ABCB4 or ATP8B1 or ATP8B2 or ABCA1 or ATP10A
   Evidence: PMID 9070263, 11355874, 25947375 Closed in the default model.

3815. Transport of 1-Docosahexenoylglycerophosphocholine (Delta 4, 7, 10, 13, 16, 19), Sn1-Lpc (22:6), Vescicular (MAR11674), EC 3.6.3.44, 3.6.3.1
   1-Docosahexenoylglycerophosphocholine (Delta 4, 7, 10, 13, 16, 19), Sn1-Lpc (22:6) [extracellular] → 1-Docosahexenoylglycerophosphocholine (Delta 4, 7, 10, 13, 16, 19), Sn1-Lpc (22:6) [cytosol]
   Evidence: PMID 10856719 Closed in the default model.

3816. Transport of 2-Linoleoylglycerophosphocholine (MAR11588), EC 3.6.3.44, 3.6.3.1
   ATP [cytosol] + H2O [cytosol] + 2-Linoleoylglycerophosphocholine [cytosol] → ADP [cytosol] + H+ [cytosol] + Pi [cytosol] + 2-Linoleoylglycerophosphocholine [extracellular]
   Genes: ABCB4 or ATP8B1 or ATP8B2 or ABCA1 or ATP10A
   Evidence: PMID 9070263, 11355874, 25947375 Closed in the default model.

3817. Transport of 2-Linoleoylglycerophosphocholine, Vescicular (MAR11653)
   2-Linoleoylglycerophosphocholine [extracellular] → 2-Linoleoylglycerophosphocholine [cytosol]
   Evidence: PMID 10856719 Closed in the default model.

3818. Transport of 2-Oleoylglycerophosphocholine (MAR11589), EC 3.6.3.44, 3.6.3.1
   ATP [cytosol] + H2O [cytosol] + 2-Oleoylglycerophosphocholine [cytosol] → ADP [cytosol] + H+ [cytosol] + Pi [cytosol] + 2-Oleoylglycerophosphocholine [extracellular]
   Genes: ABCB4 or ATP8B1 or ATP8B2 or ABCA1 or ATP10A
   Evidence: PMID 9070263, 11355874, 25947375 Closed in the default model.

3819. Transport of 2-Oleoylglycerophosphocholine, Vescicular (MAR11654)
   2-Oleoylglycerophosphocholine [extracellular] → 2-Oleoylglycerophosphocholine [cytosol]
   Evidence: PMID 10856719 Closed in the default model.

3820. Transport of 2-Stearoylglycerophosphocholine (MAR11590), EC 3.6.3.44, 3.6.3.1
   ATP [cytosol] + H2O [cytosol] + 2-Stearoylglycerophosphocholine [cytosol] → ADP [cytosol] + H+ [cytosol] + Pi [cytosol] + 2-Stearoylglycerophosphocholine [extracellular]
   Genes: ABCB4 or ATP8B1 or ATP8B2 or ABCA1 or ATP10A
   Evidence: PMID 9070263, 11355874, 25947375 Closed in the default model.

3821. Transport of 2-Stearoylglycerophosphocholine, Vescicular (MAR11655)
   2-Stearoylglycerophosphocholine [extracellular] → 2-Stearoylglycerophosphocholine [cytosol]
   Evidence: PMID 10856719 Closed in the default model.

3822. Transport of 1-Arachidonoyl-Glycero-3-Phosphocholine (MAR11591), EC 3.6.3.44, 3.6.3.1
   ATP [cytosol] + H2O [cytosol] + 1-Arachidonoyl-Glycero-3-Phosphocholine [cytosol] → ADP [cytosol] + H+ [cytosol] + Pi [cytosol] + 1-Arachidonoyl-Glycero-3-Phosphocholine [extracellular]
   Genes: ABCB4 or ATP8B1 or ATP8B2 or ABCA1 or ATP10A
   Evidence: PMID 9070263, 11355874, 25947375 Closed in the default model.

3823. Transport of 1-Arachidonoyl-Glycero-3-Phosphocholine, Vescicular (MAR11656)
   1-Arachidonoyl-Glycero-3-Phosphocholine [extracellular] → 1-Arachidonoyl-Glycero-3-Phosphocholine [cytosol]
   Evidence: PMID 10856719 Closed in the default model.

3824. Transport of 1-Docosahexaenoylglycerophosphocholine (MAR11592), EC 3.6.3.44, 3.6.3.1
   ATP [cytosol] + H2O [cytosol] + 1-Docosahexaenoylglycerophosphocholine [cytosol] → ADP [cytosol] + H+ [cytosol] + Pi [cytosol] + 1-Docosahexaenoylglycerophosphocholine [extracellular]
   Genes: ABCB4 or ATP8B1 or ATP8B2 or ABCA1 or ATP10A
   Evidence: PMID 9070263, 11355874, 25947375 Closed in the default model.

3825. Transport of 1-Docosahexaenoylglycerophosphocholine, Vescicular (MAR11657)
   1-Docosahexaenoylglycerophosphocholine [extracellular] → 1-Docosahexaenoylglycerophosphocholine [cytosol]
   Evidence: PMID 10856719 Closed in the default model.

3826. Transport of 1-Eicosadienoylglycerophosphocholine (Delta 11, 14) (MAR11593), EC 3.6.3.44, 3.6.3.1
   ATP [cytosol] + H2O [cytosol] + 1-Eicosadienoylglycerophosphocholine (Delta 11,14) [cytosol] → ADP [cytosol] + H+ [cytosol] + Pi [cytosol] + 1-Eicosadienoylglycerophosphocholine (Delta 11,14) [extracellular]
   Genes: ABCB4 or ATP8B1 or ATP8B2 or ABCA1 or ATP10A
   Evidence: PMID 9070263, 11355874, 25947375 Closed in the default model.

3827. Transport of 1-Eicosadienoylglycerophosphocholine (Delta 11, 14), Vescicular (MAR11658)
   1-Eicosadienoylglycerophosphocholine (Delta 11,14) [extracellular] → 1-Eicosadienoylglycerophosphocholine (Delta 11,14) [cytosol]
   Evidence: PMID 10856719 Closed in the default model.

3828. Transport of 1-Eicosatrienoylglycerophosphocholine (Delta 11, 14, 17) (MAR11594), EC 3.6.3.44, 3.6.3.1
   ATP [cytosol] + H2O [cytosol] + 1-Eicosatrienoylglycerophosphocholine (Delta 11, 14, 17) [cytosol] → ADP [cytosol] + H+ [cytosol] + Pi [cytosol] + 1-Eicosatrienoylglycerophosphocholine (Delta 11, 14, 17) [extracellular]
   Genes: ABCB4 or ATP8B1 or ATP8B2 or ABCA1 or ATP10A
   Evidence: PMID 9070263, 11355874, 25947375 Closed in the default model.

3829. Transport of 1-Eicosatrienoylglycerophosphocholine (Delta 11, 14, 17), Vescicular (MAR11659)
   1-Eicosatrienoylglycerophosphocholine (Delta 11, 14, 17) [extracellular] → 1-Eicosatrienoylglycerophosphocholine (Delta 11, 14, 17) [cytosol]
   Evidence: PMID 10856719 Closed in the default model.

3830. Transport of 1-Heptadecanoylglycerophosphocholine (MAR11595), EC 3.6.3.44, 3.6.3.1
   ATP [cytosol] + H2O [cytosol] + 1-Heptadecanoylglycerophosphocholine [cytosol] → ADP [cytosol] + H+ [cytosol] + Pi [cytosol] + 1-Heptadecanoylglycerophosphocholine [extracellular]
   Genes: ABCB4 or ATP8B1 or ATP8B2 or ABCA1 or ATP10A
   Evidence: PMID 9070263, 11355874, 25947375 Closed in the default model.

3831. Transport of 1-Heptadecanoylglycerophosphocholine, Vescicular (MAR11660)
   1-Heptadecanoylglycerophosphocholine [extracellular] → 1-Heptadecanoylglycerophosphocholine [cytosol]
   Evidence: PMID 10856719 Closed in the default model.

3832. Transport of 1-Linoleoylglycerophosphocholine (Delta 9, 12) (MAR11596), EC 3.6.3.44, 3.6.3.1
   ATP [cytosol] + H2O [cytosol] + 1-Linoleoylglycerophosphocholine (Delta 9,12) [cytosol] → ADP [cytosol] + H+ [cytosol] + Pi [cytosol] + 1-Linoleoylglycerophosphocholine (Delta 9,12) [extracellular]
   Genes: ABCB4 or ATP8B1 or ATP8B2 or ABCA1 or ATP10A
   Evidence: PMID 9070263, 11355874, 25947375 Closed in the default model.

3833. Transport of 1-Linoleoylglycerophosphocholine (Delta 9, 12), Vescicular (MAR11661), EC 3.6.3.44, 3.6.3.1
   1-Linoleoylglycerophosphocholine (Delta 9,12) [extracellular] → 1-Linoleoylglycerophosphocholine (Delta 9,12) [cytosol]
   Evidence: PMID 10856719 Closed in the default model.

3834. Transport of 1-Myristoylglycerophosphocholine (MAR11597), EC 3.6.3.44, 3.6.3.1
   ATP [cytosol] + H2O [cytosol] + 1-Myristoylglycerophosphocholine [cytosol] → ADP [cytosol] + H+ [cytosol] + Pi [cytosol] + 1-Myristoylglycerophosphocholine [extracellular]
   Genes: ABCB4 or ATP8B1 or ATP8B2 or ABCA1 or ATP10A
   Evidence: PMID 9070263, 11355874, 25947375 Closed in the default model.

3835. Transport of 1-Myristoylglycerophosphocholine, Vescicular (MAR11662)
   1-Myristoylglycerophosphocholine [extracellular] → 1-Myristoylglycerophosphocholine [cytosol]
   Evidence: PMID 10856719 Closed in the default model.

3836. Transport of 1-Pentadecanoylglycerophosphocholine, Sn1-Lpc (15:0) (MAR11598), EC 3.6.3.44, 3.6.3.1
   ATP [cytosol] + H2O [cytosol] + 1-Pentadecanoylglycerophosphocholine, Sn1-Lpc (15:0) [cytosol] → ADP [cytosol] + H+ [cytosol] + Pi [cytosol] + 1-Pentadecanoylglycerophosphocholine, Sn1-Lpc (15:0) [extracellular]
   Genes: ABCB4 or ATP8B1 or ATP8B2 or ABCA1 or ATP10A
   Evidence: PMID 9070263, 11355874, 25947375 Closed in the default model.

3837. Transport of 1-Pentadecanoylglycerophosphocholine, Sn1-Lpc (15:0), Vescicular (MAR11663)
   1-Pentadecanoylglycerophosphocholine, Sn1-Lpc (15:0) [extracellular] → 1-Pentadecanoylglycerophosphocholine, Sn1-Lpc (15:0) [cytosol]
   Evidence: PMID 10856719 Closed in the default model.

3838. Transport of 1-Octadeca-Trienoylglycerophosphocholine, Sn1-Lpc (18:3, Delta 9, 12, 15) (MAR11599), EC 3.6.3.44, 3.6.3.1
   ATP [cytosol] + H2O [cytosol] + 1-Octadeca-Trienoylglycerophosphocholine, Sn1-Lpc (18:3, Delta 9, 12, 15) [cytosol] → ADP [cytosol] + H+ [cytosol] + Pi [cytosol] + 1-Octadeca-Trienoylglycerophosphocholine, Sn1-Lpc (18:3, Delta 9, 12, 15) [extracellular]
   Genes: ABCB4 or ATP8B1 or ATP8B2 or ABCA1 or ATP10A
   Evidence: PMID 9070263, 11355874, 25947375 Closed in the default model.

3839. Transport of 1-Octadeca-Trienoylglycerophosphocholine, Sn1-Lpc (18:3, Delta 9, 12, 15), Vescicular (MAR11664)
   1-Octadeca-Trienoylglycerophosphocholine, Sn1-Lpc (18:3, Delta 9, 12, 15) [extracellular] → 1-Octadeca-Trienoylglycerophosphocholine, Sn1-Lpc (18:3, Delta 9, 12, 15) [cytosol]
   Evidence: PMID 10856719 Closed in the default model.

3840. Transport of 1-Octadeca-Trienoylglycerophosphocholine, Sn1-Lpc (18:3, Delta 6, 9, 12) (MAR11600), EC 3.6.3.44, 3.6.3.1
   ATP [cytosol] + H2O [cytosol] + 1-Octadeca-Trienoylglycerophosphocholine, Sn1-Lpc (18:3, Delta 6, 9, 12) [cytosol] → ADP [cytosol] + H+ [cytosol] + Pi [cytosol] + 1-Octadeca-Trienoylglycerophosphocholine, Sn1-Lpc (18:3, Delta 6, 9, 12) [extracellular]
   Genes: ABCB4 or ATP8B1 or ATP8B2 or ABCA1 or ATP10A
   Evidence: PMID 9070263, 11355874, 25947375 Closed in the default model.

3841. Transport of 1-Octadeca-Trienoylglycerophosphocholine, Sn1-Lpc (18:3, Delta 6, 9, 12), Vescicular (MAR11665)
   1-Octadeca-Trienoylglycerophosphocholine, Sn1-Lpc (18:3, Delta 6, 9, 12) [extracellular] → 1-Octadeca-Trienoylglycerophosphocholine, Sn1-Lpc (18:3, Delta 6, 9, 12) [cytosol]
   Evidence: PMID 10856719 Closed in the default model.

3842. Transport of 1-NoNADecanoylglycerophosphocholine, Sn1-Lpc (19:0) (MAR11601), EC 3.6.3.44, 3.6.3.1
   ATP [cytosol] + H2O [cytosol] + 1-Nonadecanoylglycerophosphocholine, Sn1-Lpc (19:0) [cytosol] → ADP [cytosol] + H+ [cytosol] + Pi [cytosol] + 1-Nonadecanoylglycerophosphocholine, Sn1-Lpc (19:0) [extracellular]
   Genes: ABCB4 or ATP8B1 or ATP8B2 or ABCA1 or ATP10A
   Evidence: PMID 9070263, 11355874, 25947375 Closed in the default model.

3843. Transport of 1-NoNADecanoylglycerophosphocholine, Sn1-Lpc (19:0), Vescicular (MAR11666), EC 3.6.3.44, 3.6.3.1
   1-Nonadecanoylglycerophosphocholine, Sn1-Lpc (19:0) [extracellular] → 1-Nonadecanoylglycerophosphocholine, Sn1-Lpc (19:0) [cytosol]
   Evidence: PMID 10856719 Closed in the default model.

3844. Transport of 1-Eicosenoylglycerophosphocholine (Delta 11) , Sn1-Lpc (20:1) (MAR11602), EC 3.6.3.44, 3.6.3.1
   ATP [cytosol] + H2O [cytosol] + 1-Eicosenoylglycerophosphocholine (Delta 11) ,Sn1-Lpc (20:1) [cytosol] → ADP [cytosol] + H+ [cytosol] + Pi [cytosol] + 1-Eicosenoylglycerophosphocholine (Delta 11) ,Sn1-Lpc (20:1) [extracellular]
   Genes: ABCB4 or ATP8B1 or ATP8B2 or ABCA1 or ATP10A
   Evidence: PMID 9070263, 11355874, 25947375 Closed in the default model.

3845. Transport of 1-Eicosenoylglycerophosphocholine (Delta 11) , Sn1-Lpc (20:1), Vescicular (MAR11667), EC 3.6.3.44, 3.6.3.1
   1-Eicosenoylglycerophosphocholine (Delta 11) ,Sn1-Lpc (20:1) [extracellular] → 1-Eicosenoylglycerophosphocholine (Delta 11) ,Sn1-Lpc (20:1) [cytosol]
   Evidence: PMID 10856719 Closed in the default model.

3846. Transport of 1-Dihomo-Linolenoylglycerophosphocholine (20:3, Delta 8, 11, 14), Lysopc A C20:3 (MAR11603), EC 3.6.3.44, 3.6.3.1
   ATP [cytosol] + H2O [cytosol] + 1-Dihomo-Linolenoylglycerophosphocholine (20:3, Delta 8, 11, 14), Lysopc A C20:3 [cytosol] → ADP [cytosol] + H+ [cytosol] + Pi [cytosol] + 1-Dihomo-Linolenoylglycerophosphocholine (20:3, Delta 8, 11, 14), Lysopc A C20:3 [extracellular]
   Genes: ABCB4 or ATP8B1 or ATP8B2 or ABCA1 or ATP10A
   Evidence: PMID 9070263, 11355874, 25947375 Closed in the default model.

3847. Transport of 1-Dihomo-Linolenoylglycerophosphocholine (20:3, Delta 8, 11, 14), Lysopc A C20:3, Vescicular (MAR11668), EC 3.6.3.44, 3.6.3.1
   1-Dihomo-Linolenoylglycerophosphocholine (20:3, Delta 8, 11, 14), Lysopc A C20:3 [extracellular] → 1-Dihomo-Linolenoylglycerophosphocholine (20:3, Delta 8, 11, 14), Lysopc A C20:3 [cytosol]
   Evidence: PMID 10856719 Closed in the default model.

3848. Transport of 1-Eicosatetraenoylglycerophosphocholine (Delta 8, 11, 14, 17), Sn1-Lpc (20:4) (MAR11604), EC 3.6.3.44, 3.6.3.1
   ATP [cytosol] + H2O [cytosol] + 1-Eicosatetraenoylglycerophosphocholine (Delta 8, 11, 14, 17), Sn1-Lpc (20:4) [cytosol] → ADP [cytosol] + H+ [cytosol] + Pi [cytosol] + 1-Eicosatetraenoylglycerophosphocholine (Delta 8, 11, 14, 17), Sn1-Lpc (20:4) [extracellular]
   Genes: ABCB4 or ATP8B1 or ATP8B2 or ABCA1 or ATP10A
   Evidence: PMID 9070263, 11355874, 25947375 Closed in the default model.

3849. Transport of 1-Eicosatetraenoylglycerophosphocholine (Delta 8, 11, 14, 17), Sn1-Lpc (20:4), Vescicular (MAR11669), EC 3.6.3.44, 3.6.3.1
   1-Eicosatetraenoylglycerophosphocholine (Delta 8, 11, 14, 17), Sn1-Lpc (20:4) [extracellular] → 1-Eicosatetraenoylglycerophosphocholine (Delta 8, 11, 14, 17), Sn1-Lpc (20:4) [cytosol]
   Evidence: PMID 10856719 Closed in the default model.

3850. Transport of 1-Eicosapentenoylglycerophosphocholine (Delta 5, 8, 11, 14, 17), Sn1-Lpc (20:5) (MAR11605), EC 3.6.3.44, 3.6.3.1
   ATP [cytosol] + H2O [cytosol] + 1-Eicosapentenoylglycerophosphocholine (Delta 5, 8, 11, 14, 17), Sn1-Lpc (20:5) [cytosol] → ADP [cytosol] + H+ [cytosol] + Pi [cytosol] + 1-Eicosapentenoylglycerophosphocholine (Delta 5, 8, 11, 14, 17), Sn1-Lpc (20:5) [extracellular]
   Genes: ABCB4 or ATP8B1 or ATP8B2 or ABCA1 or ATP10A
   Evidence: PMID 9070263, 11355874, 25947375 Closed in the default model.

3851. Transport of 1-Eicosapentenoylglycerophosphocholine (Delta 5, 8, 11, 14, 17), Sn1-Lpc (20:5), Vescicular (MAR11670), EC 3.6.3.44, 3.6.3.1
   1-Eicosapentenoylglycerophosphocholine (Delta 5, 8, 11, 14, 17), Sn1-Lpc (20:5) [extracellular] → 1-Eicosapentenoylglycerophosphocholine (Delta 5, 8, 11, 14, 17), Sn1-Lpc (20:5) [cytosol]
   Evidence: PMID 10856719 Closed in the default model.

3852. Transport of 1-Docosatetraenoylglycerophosphocholine (Delta 7, 10, 13, 16), Sn1-Lpc (22:4) (MAR11606), EC 3.6.3.44, 3.6.3.1
   ATP [cytosol] + H2O [cytosol] + 1-Docosatetraenoylglycerophosphocholine (Delta 7, 10, 13, 16), Sn1-Lpc (22:4) [cytosol] → ADP [cytosol] + H+ [cytosol] + Pi [cytosol] + 1-Docosatetraenoylglycerophosphocholine (Delta 7, 10, 13, 16), Sn1-Lpc (22:4) [extracellular]
   Genes: ABCB4 or ATP8B1 or ATP8B2 or ABCA1 or ATP10A
   Evidence: PMID 9070263, 11355874, 25947375 Closed in the default model.

3853. Transport of 1-Docosatetraenoylglycerophosphocholine (Delta 7, 10, 13, 16), Sn1-Lpc (22:4), Vescicular (MAR11671), EC 3.6.3.44, 3.6.3.1
   1-Docosatetraenoylglycerophosphocholine (Delta 7, 10, 13, 16), Sn1-Lpc (22:4) [extracellular] → 1-Docosatetraenoylglycerophosphocholine (Delta 7, 10, 13, 16), Sn1-Lpc (22:4) [cytosol]
   Evidence: PMID 10856719 Closed in the default model.

3854. Transport of 1-Docosapentenoylglycerophosphocholine (Delta 7, 10, 13, 16, 19), Sn1-Lpc (22:5)-W3 (MAR11607), EC 3.6.3.44, 3.6.3.1
   ATP [cytosol] + H2O [cytosol] + 1-Docosapentenoylglycerophosphocholine (Delta 7, 10, 13, 16, 19), Sn1-Lpc (22:5)-W3 [cytosol] → ADP [cytosol] + H+ [cytosol] + Pi [cytosol] + 1-Docosapentenoylglycerophosphocholine (Delta 7, 10, 13, 16, 19), Sn1-Lpc (22:5)-W3 [extracellular]
   Genes: ABCB4 or ATP8B1 or ATP8B2 or ABCA1 or ATP10A
   Evidence: PMID 9070263, 11355874, 25947375 Closed in the default model.

3855. Transport of 1-Docosapentenoylglycerophosphocholine (Delta 7, 10, 13, 16, 19), Sn1-Lpc (22:5)-W3, Vescicular (MAR11672), EC 3.6.3.44, 3.6.3.1
   1-Docosapentenoylglycerophosphocholine (Delta 7, 10, 13, 16, 19), Sn1-Lpc (22:5)-W3 [extracellular] → 1-Docosapentenoylglycerophosphocholine (Delta 7, 10, 13, 16, 19), Sn1-Lpc (22:5)-W3 [cytosol]
   Evidence: PMID 10856719 Closed in the default model.

3856. Transport of 1-Docosapentenoylglycerophosphocholine (Delta 4, 7, 10, 13, 16), Sn1-Lpc (22:5)-W6 (MAR11608), EC 3.6.3.44, 3.6.3.1
   ATP [cytosol] + H2O [cytosol] + 1-Docosapentenoylglycerophosphocholine (Delta 4, 7, 10, 13, 16), Sn1-Lpc (22:5)-W6 [cytosol] → ADP [cytosol] + H+ [cytosol] + Pi [cytosol] + 1-Docosapentenoylglycerophosphocholine (Delta 4, 7, 10, 13, 16), Sn1-Lpc (22:5)-W6 [extracellular]
   Genes: ABCB4 or ATP8B1 or ATP8B2 or ABCA1 or ATP10A
   Evidence: PMID 9070263, 11355874, 25947375 Closed in the default model.

3857. Transport of 1-Docosapentenoylglycerophosphocholine (Delta 4, 7, 10, 13, 16), Sn1-Lpc (22:5)-W6, Vescicular (MAR11673), EC 3.6.3.44, 3.6.3.1
   1-Docosapentenoylglycerophosphocholine (Delta 4, 7, 10, 13, 16), Sn1-Lpc (22:5)-W6 [extracellular] → 1-Docosapentenoylglycerophosphocholine (Delta 4, 7, 10, 13, 16), Sn1-Lpc (22:5)-W6 [cytosol]
   Evidence: PMID 10856719 Closed in the default model.

3858. Transport of 1-Lignocericylglycerophosphocholine (24:0), Lysopc A C24 (MAR11609), EC 3.6.3.44, 3.6.3.1
   ATP [cytosol] + H2O [cytosol] + 1-Lignocericylglycerophosphocholine (24:0), Lysopc A C24 [cytosol] → ADP [cytosol] + H+ [cytosol] + Pi [cytosol] + 1-Lignocericylglycerophosphocholine (24:0), Lysopc A C24 [extracellular]
   Genes: ABCB4 or ATP8B1 or ATP8B2 or ABCA1 or ATP10A
   Evidence: PMID 9070263, 11355874, 25947375 Closed in the default model.

3859. Transport of 1-Lignocericylglycerophosphocholine (24:0), Lysopc A C24, Vescicular (MAR11675), EC 3.6.3.44, 3.6.3.1
   1-Lignocericylglycerophosphocholine (24:0), Lysopc A C24 [extracellular] → 1-Lignocericylglycerophosphocholine (24:0), Lysopc A C24 [cytosol]
   Evidence: PMID 10856719 Closed in the default model.

3860. Transport of 1-Oleoylglycerophosphocholine (Delta 9) (MAR11610), EC 3.6.3.44, 3.6.3.1
   ATP [cytosol] + H2O [cytosol] + 1-Oleoylglycerophosphocholine (Delta 9) [cytosol] → ADP [cytosol] + H+ [cytosol] + Pi [cytosol] + 1-Oleoylglycerophosphocholine (Delta 9) [extracellular]
   Genes: ABCB4 or ATP8B1 or ATP8B2 or ABCA1 or ATP10A
   Evidence: PMID 9070263, 11355874, 25947375 Closed in the default model.

3861. Transport of 1-Oleoylglycerophosphocholine (Delta 9), Vescicular (MAR11676), EC 3.6.3.44, 3.6.3.1
   1-Oleoylglycerophosphocholine (Delta 9) [extracellular] → 1-Oleoylglycerophosphocholine (Delta 9) [cytosol]
   Evidence: PMID 10856719 Closed in the default model.

3862. Transport of 1-Palmitoleoylglycerophosphocholine (Delta 9) (MAR11611), EC 3.6.3.44, 3.6.3.1
   ATP [cytosol] + H2O [cytosol] + 1-Palmitoleoylglycerophosphocholine (Delta 9) [cytosol] → ADP [cytosol] + H+ [cytosol] + Pi [cytosol] + 1-Palmitoleoylglycerophosphocholine (Delta 9) [extracellular]
   Genes: ABCB4 or ATP8B1 or ATP8B2 or ABCA1 or ATP10A
   Evidence: PMID 9070263, 11355874, 25947375 Closed in the default model.

3863. Transport of 1-Palmitoleoylglycerophosphocholine (Delta 9), Vescicular (MAR11678), EC 3.6.3.44, 3.6.3.1
   1-Palmitoleoylglycerophosphocholine (Delta 9) [extracellular] → 1-Palmitoleoylglycerophosphocholine (Delta 9) [cytosol]
   Evidence: PMID 10856719 Closed in the default model.

3864. Transport of 1-Stearoylglycerophosphocholine (MAR11612), EC 3.6.3.44, 3.6.3.1
   ATP [cytosol] + H2O [cytosol] + 1-Stearoylglycerophosphocholine [cytosol] → ADP [cytosol] + H+ [cytosol] + Pi [cytosol] + 1-Stearoylglycerophosphocholine [extracellular]
   Genes: ABCB4 or ATP8B1 or ATP8B2 or ABCA1 or ATP10A
   Evidence: PMID 9070263, 11355874, 25947375 Closed in the default model.

3865. Transport of 1-Stearoylglycerophosphocholine, Vescicular (MAR11679), EC 3.6.3.44, 3.6.3.1
   1-Stearoylglycerophosphocholine [extracellular] → 1-Stearoylglycerophosphocholine [cytosol]
   Evidence: PMID 10856719 Closed in the default model.

3866. Transport of 1-Didecanoylglycerophosphoethanolamine (C12:0 Pe) (MAR11613), EC 3.6.3.1
   ATP [cytosol] + H2O [cytosol] + 1-Didecanoylglycerophosphoethanolamine (C12:0 Pe) [cytosol] → ADP [cytosol] + H+ [cytosol] + Pi [cytosol] + 1-Didecanoylglycerophosphoethanolamine (C12:0 Pe) [extracellular]
   Genes: ATP11A or ATP11C
   Evidence: PMID 25947375

3867. Transport of 1-Didecanoylglycerophosphoethanolamine (C12:0 Pe), Vescicular (MAR11680), EC 3.6.3.44, 3.6.3.1
   1-Didecanoylglycerophosphoethanolamine (C12:0 Pe) [extracellular] → 1-Didecanoylglycerophosphoethanolamine (C12:0 Pe) [cytosol]
   Evidence: PMID 10856719

3868. Transport of 1-Tridecanoylglycerophosphoethanolamine (C13:0 Pe) (MAR11614), EC 3.6.3.1
   ATP [cytosol] + H2O [cytosol] + 1-Tridecanoylglycerophosphoethanolamine (C13:0 Pe) [cytosol] → ADP [cytosol] + H+ [cytosol] + Pi [cytosol] + 1-Tridecanoylglycerophosphoethanolamine (C13:0 Pe) [extracellular]
   Genes: ATP11A or ATP11C
   Evidence: PMID 25947375

3869. Transport of 1-Tridecanoylglycerophosphoethanolamine (C13:0 Pe), Vescicular (MAR11681), EC 3.6.3.44, 3.6.3.1
   1-Tridecanoylglycerophosphoethanolamine (C13:0 Pe) [extracellular] → 1-Tridecanoylglycerophosphoethanolamine (C13:0 Pe) [cytosol]
   Evidence: PMID 10856719

3870. Transport of 1-Myristoylglycerophosphoethanolamine (C14:0 Pe) (MAR11615), EC 3.6.3.1
   ATP [cytosol] + H2O [cytosol] + 1-Myristoylglycerophosphoethanolamine (C14:0 Pe) [cytosol] → ADP [cytosol] + H+ [cytosol] + Pi [cytosol] + 1-Myristoylglycerophosphoethanolamine (C14:0 Pe) [extracellular]
   Genes: ATP11A or ATP11C
   Evidence: PMID 25947375

3871. Transport of 1-Myristoylglycerophosphoethanolamine (C14:0 Pe), Vescicular (MAR11682), EC 3.6.3.44, 3.6.3.1
   1-Myristoylglycerophosphoethanolamine (C14:0 Pe) [extracellular] → 1-Myristoylglycerophosphoethanolamine (C14:0 Pe) [cytosol]
   Evidence: PMID 10856719

3872. Transport of 1-Pentadecanoylglycerophosphoethanolamine (C15:0 Pe) (MAR11616), EC 3.6.3.1
   ATP [cytosol] + H2O [cytosol] + 1-Pentadecanoylglycerophosphoethanolamine (C15:0 Pe) [cytosol] → ADP [cytosol] + H+ [cytosol] + Pi [cytosol] + 1-Pentadecanoylglycerophosphoethanolamine (C15:0 Pe) [extracellular]
   Genes: ATP11A or ATP11C
   Evidence: PMID 25947375

3873. Transport of 1-Pentadecanoylglycerophosphoethanolamine (C15:0 Pe), Vescicular (MAR11683), EC 3.6.3.44, 3.6.3.1
   1-Pentadecanoylglycerophosphoethanolamine (C15:0 Pe) [extracellular] → 1-Pentadecanoylglycerophosphoethanolamine (C15:0 Pe) [cytosol]
   Evidence: PMID 10856719

3874. Transport of 1-Hexadecenoylglycerophosphoethanolamine (C16:1 Pe, Delta 9) (MAR11617), EC 3.6.3.1
   ATP [cytosol] + H2O [cytosol] + 1-Hexadecenoylglycerophosphoethanolamine (C16:1 Pe, Delta 9) [cytosol] → ADP [cytosol] + H+ [cytosol] + Pi [cytosol] + 1-Hexadecenoylglycerophosphoethanolamine (C16:1 Pe, Delta 9) [extracellular]
   Genes: ATP11A or ATP11C
   Evidence: PMID 25947375

3875. Transport of 1-Hexadecenoylglycerophosphoethanolamine (C16:1 Pe, Delta 9), Vescicular (MAR11684), EC 3.6.3.44, 3.6.3.1
   1-Hexadecenoylglycerophosphoethanolamine (C16:1 Pe, Delta 9) [extracellular] → 1-Hexadecenoylglycerophosphoethanolamine (C16:1 Pe, Delta 9) [cytosol]
   Evidence: PMID 10856719

3876. Transport of 1-Heptadecanoylglycerophosphoethanolamine (C17:0 Pe) (MAR11618), EC 3.6.3.1
   ATP [cytosol] + H2O [cytosol] + 1-Heptadecanoylglycerophosphoethanolamine (C17:0 Pe) [cytosol] → ADP [cytosol] + H+ [cytosol] + Pi [cytosol] + 1-Heptadecanoylglycerophosphoethanolamine (C17:0 Pe) [extracellular]
   Genes: ATP11A or ATP11C
   Evidence: PMID 25947375

3877. Transport of 1-Heptadecanoylglycerophosphoethanolamine (C17:0 Pe), Vescicular (MAR11685), EC 3.6.3.44, 3.6.3.1
   1-Heptadecanoylglycerophosphoethanolamine (C17:0 Pe) [extracellular] → 1-Heptadecanoylglycerophosphoethanolamine (C17:0 Pe) [cytosol]
   Evidence: PMID 10856719

3878. 1-Eicosatrienoylglycerophosphoethanolamine (Delta 11, 14, 17), Lpe (20:3) (MAR11619), EC 3.6.3.1
   ATP [cytosol] + H2O [cytosol] + 1-Eicosatrienoylglycerophosphoethanolamine (Delta 11, 14, 17), Lpe (20:3) [cytosol] → ADP [cytosol] + H+ [cytosol] + Pi [cytosol] + 1-Eicosatrienoylglycerophosphoethanolamine (Delta 11, 14, 17), Lpe (20:3) [extracellular]
   Genes: ATP11A or ATP11C
   Evidence: PMID 25947375

3879. 1-Eicosatrienoylglycerophosphoethanolamine (Delta 11, 14, 17), Lpe (20:3), Vescicular (MAR11686), EC 3.6.3.44, 3.6.3.1
   1-Eicosatrienoylglycerophosphoethanolamine (Delta 11, 14, 17), Lpe (20:3) [extracellular] → 1-Eicosatrienoylglycerophosphoethanolamine (Delta 11, 14, 17), Lpe (20:3) [cytosol]
   Evidence: PMID 10856719

3880. Transport of 1-Docosahexenoylglyceroethanolamine (Delta 4, 7, 10, 13, 16, 19), Lpe (22:6) (MAR11620), EC 3.6.3.1
   ATP [cytosol] + H2O [cytosol] + 1-Docosahexenoylglyceroethanolamine (Delta 4, 7, 10, 13, 16, 19), Lpe (22:6) [cytosol] → ADP [cytosol] + H+ [cytosol] + Pi [cytosol] + 1-Docosahexenoylglyceroethanolamine (Delta 4, 7, 10, 13, 16, 19), Lpe (22:6) [extracellular]
   Genes: ATP11A or ATP11C
   Evidence: PMID 25947375

3881. Transport of 1-Docosahexenoylglyceroethanolamine (Delta 4, 7, 10, 13, 16, 19), Lpe (22:6), Vescicular (MAR11687), EC 3.6.3.44, 3.6.3.1
   1-Docosahexenoylglyceroethanolamine (Delta 4, 7, 10, 13, 16, 19), Lpe (22:6) [extracellular] → 1-Docosahexenoylglyceroethanolamine (Delta 4, 7, 10, 13, 16, 19), Lpe (22:6) [cytosol]
   Evidence: PMID 10856719

3882. Transport of 2-Linoleoylglycerophosphoethanolamine (MAR11621), EC 3.6.3.1
   ATP [cytosol] + H2O [cytosol] + 2-Linoleoylglycerophosphoethanolamine [cytosol] → ADP [cytosol] + H+ [cytosol] + Pi [cytosol] + 2-Linoleoylglycerophosphoethanolamine [extracellular]
   Genes: ATP11A or ATP11C
   Evidence: PMID 25947375

3883. Transport of 2-Linoleoylglycerophosphoethanolamine, Vescicular (MAR11688), EC 3.6.3.44, 3.6.3.1
   2-Linoleoylglycerophosphoethanolamine [extracellular] → 2-Linoleoylglycerophosphoethanolamine [cytosol]
   Evidence: PMID 10856719

3884. Transport of 1-Arachidonoyl-Sn-Glycero-3-Phosphoethanolamine (MAR11622), EC 3.6.3.1
   ATP [cytosol] + H2O [cytosol] + 1-Arachidonoyl-Sn-Glycero-3-Phosphoethanolamine [cytosol] → ADP [cytosol] + H+ [cytosol] + Pi [cytosol] + 1-Arachidonoyl-Sn-Glycero-3-Phosphoethanolamine [extracellular]
   Genes: ATP11A or ATP11C
   Evidence: PMID 25947375

3885. Transport of 1-Arachidonoyl-Sn-Glycero-3-Phosphoethanolamine, Vescicular (MAR11689), EC 3.6.3.44, 3.6.3.1
   1-Arachidonoyl-Sn-Glycero-3-Phosphoethanolamine [extracellular] → 1-Arachidonoyl-Sn-Glycero-3-Phosphoethanolamine [cytosol]
   Evidence: PMID 10856719

3886. Transport of 1-Dihomo-Linolenoylglycerophosphoethanolamine (20:3, Delta 8, 11, 14) (MAR11623), EC 3.6.3.1
   ATP [cytosol] + H2O [cytosol] + 1-Dihomo-Linolenoylglycerophosphoethanolamine (20:3, Delta 8, 11, 14) [cytosol] → ADP [cytosol] + H+ [cytosol] + Pi [cytosol] + 1-Dihomo-Linolenoylglycerophosphoethanolamine (20:3, Delta 8, 11, 14) [extracellular]
   Genes: ATP11A or ATP11C
   Evidence: PMID 25947375

3887. Transport of 1-Dihomo-Linolenoylglycerophosphoethanolamine (20:3, Delta 8, 11, 14), Vescicular (MAR11690), EC 3.6.3.44, 3.6.3.1
   1-Dihomo-Linolenoylglycerophosphoethanolamine (20:3, Delta 8, 11, 14) [extracellular] → 1-Dihomo-Linolenoylglycerophosphoethanolamine (20:3, Delta 8, 11, 14) [cytosol]
   Evidence: PMID 10856719

3888. Transport of 1-Linoleoylglycerophosphoethanolamine (Delta 9, 12) (MAR11624), EC 3.6.3.1
   ATP [cytosol] + H2O [cytosol] + 1-Linoleoylglycerophosphoethanolamine (Delta 9,12) [cytosol] → ADP [cytosol] + H+ [cytosol] + Pi [cytosol] + 1-Linoleoylglycerophosphoethanolamine (Delta 9,12) [extracellular]
   Genes: ATP11A or ATP11C
   Evidence: PMID 25947375

3889. Transport of 1-Linoleoylglycerophosphoethanolamine (Delta 9, 12), Vescicular (MAR11691), EC 3.6.3.44, 3.6.3.1
   1-Linoleoylglycerophosphoethanolamine (Delta 9,12) [extracellular] → 1-Linoleoylglycerophosphoethanolamine (Delta 9,12) [cytosol]
   Evidence: PMID 10856719

3890. Transport of 1-Palmitoylglycerophosphoethanolamine (MAR11625), EC 3.6.3.1
   ATP [cytosol] + H2O [cytosol] + 1-Palmitoylglycerophosphoethanolamine [cytosol] → ADP [cytosol] + H+ [cytosol] + Pi [cytosol] + 1-Palmitoylglycerophosphoethanolamine [extracellular]
   Genes: ATP11A or ATP11C
   Evidence: PMID 25947375

3891. Transport of 1-Palmitoylglycerophosphoethanolamine, Vescicular (MAR11693), EC 3.6.3.1
   1-Palmitoylglycerophosphoethanolamine [extracellular] → 1-Palmitoylglycerophosphoethanolamine [cytosol]
   Evidence: PMID 10856719

3892. Transport of 1-Oleoylglycerophosphoethanolamine (Delta 9) (MAR11626), EC 3.6.3.1
   ATP [cytosol] + H2O [cytosol] + 1-Oleoylglycerophosphoethanolamine (Delta 9) [cytosol] → ADP [cytosol] + H+ [cytosol] + Pi [cytosol] + 1-Oleoylglycerophosphoethanolamine (Delta 9) [extracellular]
   Genes: ATP11A or ATP11C
   Evidence: PMID 25947375

3893. Transport of 1-Oleoylglycerophosphoethanolamine (Delta 9), Vescicular (MAR11692), EC 3.6.3.1
   1-Oleoylglycerophosphoethanolamine (Delta 9) [extracellular] → 1-Oleoylglycerophosphoethanolamine (Delta 9) [cytosol]
   Evidence: PMID 10856719

3894. Transport of 1-Palmitoylglycerophosphocholine (MAR11627), EC 3.6.3.44, 3.6.3.1
   ATP [cytosol] + H2O [cytosol] + 1-Palmitoylglycerophosphocholine [cytosol] → ADP [cytosol] + H+ [cytosol] + Pi [cytosol] + 1-Palmitoylglycerophosphocholine [extracellular]
   Genes: ABCB4 or ATP8B1 or ATP8B2 or ABCA1 or ATP10A
   Evidence: PMID 9070263, 11355874, 25947375 Closed in the default model.

3895. Transport of 1-Palmitoylglycerophosphocholine, Vescicular (MAR11677), EC 3.6.3.44, 3.6.3.1
   1-Palmitoylglycerophosphocholine [extracellular] → 1-Palmitoylglycerophosphocholine [cytosol]
   Evidence: PMID 10856719 Closed in the default model.

3896. Transport of 1-Stearoylglycerophosphoethanolamine (MAR11628), EC 3.6.3.1
   ATP [cytosol] + H2O [cytosol] + 1-Stearoylglycerophosphoethanolamine [cytosol] → ADP [cytosol] + H+ [cytosol] + Pi [cytosol] + 1-Stearoylglycerophosphoethanolamine [extracellular]
   Genes: ATP11A or ATP11C
   Evidence: PMID 25947375

3897. Transport of 1-Stearoylglycerophosphoethanolamine, Vescicular (MAR11694), EC 3.6.3.1
   1-Stearoylglycerophosphoethanolamine [extracellular] → 1-Stearoylglycerophosphoethanolamine [cytosol]
   Evidence: PMID 10856719

3898. Transport of Sphingomyelin (D18:0/24:1) (MAR11630)
   Sm (D18:0/24:1), Sphingomyelin [cytosol] → Sm (D18:0/24:1), Sphingomyelin [extracellular] Closed in the default model.

3899. Transport of Sphingomyelin (D18:0/24:1) Vescicular Transport (MAR11697), EC 3.6.3.1
   Sm (D18:0/24:1), Sphingomyelin [extracellular] → Sm (D18:0/24:1), Sphingomyelin [cytosol]
   Evidence: PMID 11581500, 10856719 Closed in the default model.

3900. Transport of Sphingomyelin (D18:0/24:1), Active Transport (MAR11696), EC 3.6.3.44
   ATP [cytosol] + H2O [cytosol] + Sm (D18:0/24:1), Sphingomyelin [cytosol] → ADP [cytosol] + H+ [cytosol] + Pi [cytosol] + Sm (D18:0/24:1), Sphingomyelin [extracellular]
   Genes: ABCB1 or ABCC1 Closed in the default model.

3901. Transport of Sphingomyelin (D18:1/14:0) (MAR11631)
   Sm (D18:1/14:0), Sphingomyelin [cytosol] → Sm (D18:1/14:0), Sphingomyelin [extracellular] Closed in the default model.

3902. Transport of Sphingomyelin (D18:1/14:0), Vescicular Transport (MAR11699), EC 3.6.3.1
   Sm (D18:1/14:0), Sphingomyelin [extracellular] → Sm (D18:1/14:0), Sphingomyelin [cytosol]
   Evidence: PMID 11581500, 10856719 Closed in the default model.

3903. Transport of Sphingomyelin (D18:1/14:0), Active Transport (MAR11698), EC 3.6.3.44
   ATP [cytosol] + H2O [cytosol] + Sm (D18:1/14:0), Sphingomyelin [cytosol] → ADP [cytosol] + H+ [cytosol] + Pi [cytosol] + Sm (D18:1/14:0), Sphingomyelin [extracellular]
   Genes: ABCB1 or ABCC1 Closed in the default model.

3904. Transport of Sphingomyelin (D18:1/15:0) (MAR11632)
   Sm (D18:1/15:0), Sphingomyelin [cytosol] → Sm (D18:1/15:0), Sphingomyelin [extracellular] Closed in the default model.

3905. Transport of Sphingomyelin (D18:1/15:0), Vescicular Transport (MAR11701), EC 3.6.3.1
   Sm (D18:1/15:0), Sphingomyelin [extracellular] → Sm (D18:1/15:0), Sphingomyelin [cytosol]
   Evidence: PMID 11581500, 10856719 Closed in the default model.

3906. Transport of Sphingomyelin (D18:1/15:0), Active Transport (MAR11700), EC 3.6.3.44
   ATP [cytosol] + H2O [cytosol] + Sm (D18:1/15:0), Sphingomyelin [cytosol] → ADP [cytosol] + H+ [cytosol] + Pi [cytosol] + Sm (D18:1/15:0), Sphingomyelin [extracellular]
   Genes: ABCB1 or ABCC1 Closed in the default model.

3907. Transport of Sphingomyelin (D18:1/16:0) (MAR11633)
   Sm (D18:1/16:0), Sphingomyelin [cytosol] → Sm (D18:1/16:0), Sphingomyelin [extracellular] Closed in the default model.

3908. Transport of Sphingomyelin (D18:1/16:0), Vescicular Transport (MAR11703), EC 3.6.3.1
   Sm (D18:1/16:0), Sphingomyelin [extracellular] → Sm (D18:1/16:0), Sphingomyelin [cytosol]
   Evidence: PMID 11581500, 10856719 Closed in the default model.

3909. Transport of Sphingomyelin (D18:1/16:0), Active Transport (MAR11702), EC 3.6.3.44
   ATP [cytosol] + H2O [cytosol] + Sm (D18:1/16:0), Sphingomyelin [cytosol] → ADP [cytosol] + H+ [cytosol] + Pi [cytosol] + Sm (D18:1/16:0), Sphingomyelin [extracellular]
   Genes: ABCB1 or ABCC1 Closed in the default model.

3910. Transport of Sphingomyelin (D18:1/16:1) (MAR11634)
   Sm (D18:1/16:1), Sphingomyelin [cytosol] → Sm (D18:1/16:1), Sphingomyelin [extracellular] Closed in the default model.

3911. Transport of Sphingomyelin (D18:1/16:1), Vescicular Transport (MAR11705), EC 3.6.3.1
   Sm (D18:1/16:1), Sphingomyelin [extracellular] → Sm (D18:1/16:1), Sphingomyelin [cytosol]
   Evidence: PMID 11581500, 10856719 Closed in the default model.

3912. Transport of Sphingomyelin (D18:1/16:1), Active Transport (MAR11704), EC 3.6.3.44
   ATP [cytosol] + H2O [cytosol] + Sm (D18:1/16:1), Sphingomyelin [cytosol] → ADP [cytosol] + H+ [cytosol] + Pi [cytosol] + Sm (D18:1/16:1), Sphingomyelin [extracellular]
   Genes: ABCB1 or ABCC1 Closed in the default model.

3913. Transport of Sphingomyelin (D18:1/17:0) (MAR11635), EC 2.3.1.13
   Sm (D18:1/17:0), Sphingomyelin [cytosol] → Sm (D18:1/17:0), Sphingomyelin [extracellular] Closed in the default model.

3914. Transport of Sphingomyelin (D18:1/17:0), Vescicular (MAR11707), EC 3.6.3.1
   Sm (D18:1/17:0), Sphingomyelin [extracellular] → Sm (D18:1/17:0), Sphingomyelin [cytosol]
   Evidence: PMID 11581500, 10856719 Closed in the default model.

3915. Transport of Sphingomyelin (D18:1/17:0), Active (MAR11706), EC 3.6.3.44
   ATP [cytosol] + H2O [cytosol] + Sm (D18:1/17:0), Sphingomyelin [cytosol] → ADP [cytosol] + H+ [cytosol] + Pi [cytosol] + Sm (D18:1/17:0), Sphingomyelin [extracellular]
   Genes: ABCB1 or ABCC1 Closed in the default model.

3916. Transport of Sphingomyelin (D18:1/18:0) (MAR11636)
   Sm (D18:1/18:0), Sphingomyelin [cytosol] → Sm (D18:1/18:0), Sphingomyelin [extracellular] Closed in the default model.

3917. Transport of Sphingomyelin (D18:1/18:0), Vescicular (MAR11709)
   Sm (D18:1/18:0), Sphingomyelin [extracellular] → Sm (D18:1/18:0), Sphingomyelin [cytosol]
   Evidence: PMID 11581500, 10856719 Closed in the default model.

3918. Transport of Sphingomyelin (D18:1/18:0), Active (MAR11708), EC 3.6.3.44
   ATP [cytosol] + H2O [cytosol] + Sm (D18:1/18:0), Sphingomyelin [cytosol] → ADP [cytosol] + H+ [cytosol] + Pi [cytosol] + Sm (D18:1/18:0), Sphingomyelin [extracellular]
   Genes: ABCB1 or ABCC1 Closed in the default model.

3919. Transport of Sphingomyelin (D18:1/18:1) (MAR11637)
   Sm (D18:1/18:1), Sphingomyelin [cytosol] → Sm (D18:1/18:1), Sphingomyelin [extracellular] Closed in the default model.

3920. Transport of Sphingomyelin (D18:1/18:1), Vescicular (MAR11711)
   Sm (D18:1/18:1), Sphingomyelin [extracellular] → Sm (D18:1/18:1), Sphingomyelin [cytosol]
   Evidence: PMID 11581500, 10856719 Closed in the default model.